One subsystem of 1735.0 (lanl/friendlyNets), a genome-scale metabolic model of Holdemanella biformis: 5 reactions and 4 genes.
The model file names no subsystems; reactions are grouped by the subsystem or pathway that their identifiers have in BiGG, VMH, KEGG or MetaCyc, so a group may be only a fragment of its pathway.

1. (3R)-3-Hydroxybutanoyl-CoA hydro-lyase, EC 4.2.1.55
   (R)-3-Hydroxybutanoyl-CoA <=> Crotonyl-CoA + H2O  (cytosol)
   Genes: WP_270464560.1

2. (R)-Glycerate:NAD+ oxidoreductase, EC 1.1.1.60
   NAD + Glycerate <=> Tartronate semialdehyde + NADH + H+  (cytosol)
   Genes: WP_270464821.1

3. (R)-Glycerate:NADP+ oxidoreductase, EC 1.1.1.60
   NADP + Glycerate <=> NADPH + H+ + Tartronate semialdehyde  (cytosol)
   Genes: WP_270464821.1

4. 4-hydroxy-2-oxoglutarate glyoxylate-lyase (pyruvate-forming), EC 4.1.3.16, 4.1.3.42
   4-Hydroxy-2-oxoglutarate <=> Pyruvate + Glyoxalate  (cytosol)
   Genes: WP_270464371.1 and WP_270464371.1

5. 2-Phosphoglycolate phosphohydrolase, EC 3.1.3.18
   2-Phosphoglycolate + H2O => Glycolate + Phosphate  (cytosol)
   Genes: WP_270463780.1

Subsystem: Glyoxylate and dicarboxylate metabolism